# Metabolic pathways - Streptomyces buecherae (part 4 of 9)
KEGG pathway sby01100
Organism: Streptomyces buecherae (Prokaryotes > Bacteria > Actinomycetota > Streptomyces)
The steps and any description are KEGG's general ones. This genome's genes are matched to them by orthology.

[Cobalamin biosynthesis, aerobic, uroporphyrinogen III => precorrin 2 => cobyrinate a,c-diamide (module M00925, partly present)]
(9) Precorrin 8X <=> Hydrogenobyrinate (R05177, EC 5.4.99.61). Catalysed by precorrin-8X/cobalt-precorrin-8 methylmutase: H7H31_32395.
(10) Hydrogenobyrinate <=> Hydrogenobyrinate a,c diamide. Hydrogenobyrinate + 2 L-Glutamine + 2 ATP + 2 H2O <=> Hydrogenobyrinate a,c diamide + 2 Orthophosphate + 2 L-Glutamate + 2 ADP (R05224, EC 6.3.5.9). Catalysed by cobyrinic acid a,c-diamide synthase: H7H31_28010.
(11) Hydrogenobyrinate a,c diamide <=> Cob(II)yrinate a,c diamide. Hydrogenobyrinate a,c diamide + Cobalt ion + ATP + H2O <=> Cob(II)yrinate a,c diamide + Orthophosphate + ADP + H+ (R05227, EC 6.6.1.2). Catalysed by cobaltochelatase CobN: cobN (H7H31_32405).

[Riboflavin biosynthesis, plants and bacteria, GTP => riboflavin/FMN/FAD (module M00125, partly present)]
(1) GTP <=> 2,5-Diamino-6-(5-phospho-D-ribosylamino)pyrimidin-4(3H)-one. GTP + 4 H2O <=> Formate + 2,5-Diamino-6-(5-phospho-D-ribosylamino)pyrimidin-4(3H)-one + 2 Orthophosphate (R00425, EC 3.5.4.25). Catalysed by 3,4-dihydroxy 2-butanone 4-phosphate synthase / GTP cyclohydrolase II: H7H31_03715.
(2) 2,5-Diamino-6-(5-phospho-D-ribosylamino)pyrimidin-4(3H)-one <=> 5-Amino-6-(5'-phosphoribosylamino)uracil. 2,5-Diamino-6-(5-phospho-D-ribosylamino)pyrimidin-4(3H)-one + H2O <=> 5-Amino-6-(5'-phosphoribosylamino)uracil + Ammonia (R03459, EC 3.5.4.26). Catalysed by diaminohydroxyphosphoribosylaminopyrimidine deaminase / 5-amino-6-(5-phosphoribosylamino)uracil reductase: ribD (H7H31_03730).
(3) 5-Amino-6-(5'-phosphoribosylamino)uracil <=> 5-Amino-6-(5'-phospho-D-ribitylamino)uracil. 5-Amino-6-(5'-phospho-D-ribitylamino)uracil + NADP+ <=> 5-Amino-6-(5'-phosphoribosylamino)uracil + NADPH + H+ (R03458, EC 1.1.1.193). Catalysed by diaminohydroxyphosphoribosylaminopyrimidine deaminase / 5-amino-6-(5-phosphoribosylamino)uracil reductase: ribD.
(4) 5-Amino-6-(5'-phospho-D-ribitylamino)uracil <=> 5-Amino-6-(1-D-ribitylamino)uracil. Reaction R07280. No gene is listed for this step.
(5) New starting compound: D-Ribulose 5-phosphate <=> L-3,4-Dihydroxybutan-2-one 4-phosphate. D-Ribulose 5-phosphate <=> L-3,4-Dihydroxybutan-2-one 4-phosphate + Formate (R07281, EC 4.1.99.12). Catalysed by 3,4-dihydroxy 2-butanone 4-phosphate synthase / GTP cyclohydrolase II: H7H31_03715.
(6) 5-Amino-6-(1-D-ribitylamino)uracil + L-3,4-Dihydroxybutan-2-one 4-phosphate <=> 6,7-Dimethyl-8-(D-ribityl)lumazine. 5-Amino-6-(1-D-ribitylamino)uracil + L-3,4-Dihydroxybutan-2-one 4-phosphate <=> 6,7-Dimethyl-8-(D-ribityl)lumazine + 2 H2O + Orthophosphate (R04457, EC 2.5.1.78). Catalysed by 6,7-dimethyl-8-ribityllumazine synthase: H7H31_03710.
(7) 6,7-Dimethyl-8-(D-ribityl)lumazine <=> Riboflavin. 2 6,7-Dimethyl-8-(D-ribityl)lumazine <=> Riboflavin + 5-Amino-6-(1-D-ribitylamino)uracil (R00066, EC 2.5.1.9). Catalysed by riboflavin synthase: H7H31_03725.
(8) Riboflavin <=> FMN. ATP + Riboflavin <=> ADP + FMN (R00549, EC 2.7.1.26). Catalysed by riboflavin kinase / FMN adenylyltransferase: H7H31_07640.
(9) FMN <=> FAD. ATP + FMN <=> Diphosphate + FAD (R00161, EC 2.7.7.2). Catalysed by riboflavin kinase / FMN adenylyltransferase: H7H31_07640.

[Leucine degradation, leucine => acetoacetate + acetyl-CoA (module M00036, partly present)]
(1) L-Leucine <=> 4-Methyl-2-oxopentanoate. L-Leucine + 2-Oxoglutarate <=> 4-Methyl-2-oxopentanoate + L-Glutamate (R01090, EC 2.6.1.42). Catalysed by branched-chain amino acid aminotransferase: H7H31_04245, H7H31_04465, H7H31_08260.
(2) 4-Methyl-2-oxopentanoate + Enzyme N6-(lipoyl)lysine => [Dihydrolipoyllysine-residue (2-methylpropanoyl)transferase] S-(3-methylbutanoyl)dihydrolipoyllysine. 4-Methyl-2-oxopentanoate + Thiamin diphosphate <=> 3-Methyl-1-hydroxybutyl-ThPP + CO2 (R07601, EC 1.2.4.4). Catalysed by 2-oxoisovalerate dehydrogenase E1 component subunit alpha: pdhA (H7H31_15895), pdhA (H7H31_15970); 2-oxoisovalerate dehydrogenase E1 component subunit beta: H7H31_15890, H7H31_15965. Then: 3-Methyl-1-hydroxybutyl-ThPP + Enzyme N6-(lipoyl)lysine <=> [Dihydrolipoyllysine-residue (2-methylpropanoyl)transferase] S-(3-methylbutanoyl)dihydrolipoyllysine + Thiamin diphosphate (R07602, EC 1.2.4.4). Catalysed by 2-oxoisovalerate dehydrogenase E1 component subunit alpha: pdhA; 2-oxoisovalerate dehydrogenase E1 component subunit beta: H7H31_15890, H7H31_15965.
(3) [Dihydrolipoyllysine-residue (2-methylpropanoyl)transferase] S-(3-methylbutanoyl)dihydrolipoyllysine <=> 3-Methylbutanoyl-CoA + Enzyme N6-(dihydrolipoyl)lysine. 3-Methylbutanoyl-CoA + Enzyme N6-(dihydrolipoyl)lysine <=> CoA + [Dihydrolipoyllysine-residue (2-methylpropanoyl)transferase] S-(3-methylbutanoyl)dihydrolipoyllysine (R04097, EC 2.3.1.168). Catalysed by 2-oxoisovalerate dehydrogenase E2 component (dihydrolipoyl transacylase): H7H31_15885, H7H31_15960.
(4) Enzyme N6-(dihydrolipoyl)lysine <=> Enzyme N6-(lipoyl)lysine. Reaction R07618 (H7H31_06345, lpdA), as in step 6 of module M00009.
(5) From the product of step 3: 3-Methylbutanoyl-CoA <=> 3-Methylcrotonyl-CoA. 3-Methylbutanoyl-CoA + FAD <=> 3-Methylcrotonyl-CoA + FADH2 (R04095, EC 1.3.8.7). Catalysed by acyl-CoA dehydrogenase: H7H31_05185, H7H31_06615.
(6) 3-Methylcrotonyl-CoA <=> 3-Methylglutaconyl-CoA. ATP + 3-Methylcrotonyl-CoA + HCO3- <=> ADP + Orthophosphate + 3-Methylglutaconyl-CoA (R04138, EC 6.4.1.4). Catalysed by 3-methylcrotonyl-CoA carboxylase alpha subunit: H7H31_23440; 3-methylcrotonyl-CoA carboxylase beta subunit: H7H31_23445.
(7) 3-Methylglutaconyl-CoA <=> (S)-3-Hydroxy-3-methylglutaryl-CoA. Reaction R02085. No gene is listed for this step.
(8) (S)-3-Hydroxy-3-methylglutaryl-CoA <=> Acetoacetate. (S)-3-Hydroxy-3-methylglutaryl-CoA <=> Acetyl-CoA + Acetoacetate (R01360, EC 4.1.3.4). Catalysed by hydroxymethylglutaryl-CoA lyase: H7H31_23435.

[Methionine biosynthesis, aspartate => homoserine => methionine (module M00017, partly present)]
(1) L-Aspartate <=> 4-Phospho-L-aspartate. Reaction R00480 (H7H31_17720, H7H31_25470), as in step 1 of module M00016.
(2) 4-Phospho-L-aspartate <=> L-Aspartate 4-semialdehyde. Reaction R02291 (H7H31_17725, H7H31_25730), as in step 2 of module M00016.
(3) L-Aspartate 4-semialdehyde <=> L-Homoserine. Reaction R01773 (H7H31_09260), as in step 3 of module M00018. Alternatively: Reaction R01775 (H7H31_09260), as in step 3 of module M00018.
(4) L-Homoserine <=> O-Succinyl-L-homoserine. Reaction R01777. No gene is listed for this step.
(5) O-Succinyl-L-homoserine <=> L-Cystathionine. O-Succinyl-L-homoserine + L-Cysteine <=> L-Cystathionine + Succinate (R03260, EC 2.5.1.48). Catalysed by cystathionine gamma-synthase: H7H31_11815.
(6) From the product of step 3: L-Homoserine <=> O-Phospho-L-homoserine. Reaction R01771 (H7H31_09250), as in step 4 of module M00018.
(7) O-Phospho-L-homoserine <=> L-Cystathionine. Reaction R13363. No gene is listed for this step.
(8) L-Cystathionine <=> L-Homocysteine. Reaction R01286. No gene is listed for this step.
(9) L-Homocysteine <=> L-Methionine. 5-Methyltetrahydrofolate + L-Homocysteine <=> Tetrahydrofolate + L-Methionine (R00946, EC 2.1.1.13). Catalysed by 5-methyltetrahydrofolate--homocysteine methyltransferase: metH (H7H31_04935). Alternatively: 5-Methyltetrahydropteroyltri-L-glutamate + L-Homocysteine <=> Tetrahydropteroyltri-L-glutamate + L-Methionine (R04405, EC 2.1.1.14). Catalysed by 5-methyltetrahydropteroyltriglutamate--homocysteine methyltransferase: metE (H7H31_29180).

[Methionine salvage pathway (module M00034, partly present)]
(1) L-Methionine <=> S-Adenosyl-L-methionine. Reaction R00177 (H7H31_03905), as in step 1 of module M00035.
(2) S-Adenosyl-L-methionine <=> S-Adenosylmethioninamine. Reaction R00178. No gene is listed for this step.
(3) S-Adenosylmethioninamine <=> 5'-Methylthioadenosine. S-Adenosylmethioninamine + Putrescine <=> 5'-Methylthioadenosine + Spermidine (R01920, EC 2.5.1.16). Catalysed by spermidine synthase: H7H31_14845.
(4) 5'-Methylthioadenosine <=> 5-Methylthio-D-ribose. Reaction R01401. No gene is listed for this step.
(5) 5-Methylthio-D-ribose <=> S-Methyl-5-thio-D-ribose 1-phosphate. Reaction R04143. No gene is listed for this step.
Alternative to steps 4-5: 5'-Methylthioadenosine <=> S-Methyl-5-thio-D-ribose 1-phosphate. 5'-Methylthioadenosine + Orthophosphate <=> Adenine + S-Methyl-5-thio-D-ribose 1-phosphate (R01402, EC 2.4.2.28). Catalysed by 5'-methylthioadenosine phosphorylase: H7H31_12365; purine-nucleoside/S-methyl-5'-thioadenosine phosphorylase / adenosine deaminase: pgeF.
(6) S-Methyl-5-thio-D-ribose 1-phosphate <=> S-Methyl-5-thio-D-ribulose 1-phosphate (R04420, EC 5.3.1.23). Catalysed by methylthioribose-1-phosphate isomerase: mtnA (H7H31_22470), mtnA (H7H31_29725).
(7) S-Methyl-5-thio-D-ribulose 1-phosphate <=> 2,3-Diketo-5-methylthiopentyl-1-phosphate. S-Methyl-5-thio-D-ribulose 1-phosphate <=> 2,3-Diketo-5-methylthiopentyl-1-phosphate + H2O (R07392, EC 4.2.1.109). Catalysed by methylthioribulose-1-phosphate dehydratase: mtnB (H7H31_29730).
(8) 2,3-Diketo-5-methylthiopentyl-1-phosphate <=> 2-Hydroxy-3-keto-5-methylthiopentenyl-1-phosphate. Reaction R07393. No gene is listed for this step.
(9) 2-Hydroxy-3-keto-5-methylthiopentenyl-1-phosphate <=> 1,2-Dihydroxy-5-(methylthio)pent-1-en-3-one. Reaction R07394. No gene is listed for this step.
Alternative to steps 8-9: 2,3-Diketo-5-methylthiopentyl-1-phosphate <=> 1,2-Dihydroxy-5-(methylthio)pent-1-en-3-one. 2,3-Diketo-5-methylthiopentyl-1-phosphate + H2O <=> 1,2-Dihydroxy-5-(methylthio)pent-1-en-3-one + Orthophosphate (R07395, EC 3.1.3.77). Catalysed by enolase-phosphatase E1: mtnC (H7H31_29740).
(10) 1,2-Dihydroxy-5-(methylthio)pent-1-en-3-one <=> 4-Methylthio-2-oxobutanoic acid. 1,2-Dihydroxy-5-(methylthio)pent-1-en-3-one + Oxygen <=> 4-Methylthio-2-oxobutanoic acid + Formate (R07364, EC 1.13.11.54). Catalysed by 1,2-dihydroxy-3-keto-5-methylthiopentene dioxygenase: H7H31_29735.
(11) 4-Methylthio-2-oxobutanoic acid => L-Methionine. Reaction R07396 or R12507. No gene is listed for this step.

[De novo pyrimidine biosynthesis, glutamine (+ PRPP) => UMP (module M00051, partly present)]
(1) L-Glutamine <=> Carbamoyl phosphate. Reaction R00575 (carB, carA), as in step 2 of module M00978.
(2) Carbamoyl phosphate <=> N-Carbamoyl-L-aspartate. Carbamoyl phosphate + L-Aspartate <=> Orthophosphate + N-Carbamoyl-L-aspartate (R01397, EC 2.1.3.2). Catalysed by aspartate carbamoyltransferase catalytic subunit: H7H31_03960.
(3) N-Carbamoyl-L-aspartate <=> (S)-Dihydroorotate. (S)-Dihydroorotate + H2O <=> N-Carbamoyl-L-aspartate (R01993, EC 3.5.2.3). Catalysed by dihydroorotase: H7H31_03955.
(4) (S)-Dihydroorotate <=> Orotate. (S)-Dihydroorotate + Quinone <=> Orotate + Hydroquinone (R01868, EC 1.3.5.2). Catalysed by dihydroorotate dehydrogenase: H7H31_03935.
(5) Orotate + 5-Phospho-alpha-D-ribose 1-diphosphate <=> Orotidine 5'-phosphate. Orotidine 5'-phosphate + Diphosphate <=> Orotate + 5-Phospho-alpha-D-ribose 1-diphosphate (R01870, EC 2.4.2.10). Catalysed by orotate phosphoribosyltransferase: H7H31_14815.
(6) Orotidine 5'-phosphate <=> UMP. Orotidine 5'-phosphate <=> UMP + CO2 (R00965, EC 4.1.1.23). Catalysed by orotidine-5'-phosphate decarboxylase: pyrF (H7H31_03930).

[F420 biosynthesis, archaea (module M00378, partly present)]
(1) 5-Amino-6-(1-D-ribitylamino)uracil <=> 5-Amino-5-(4-hydroxybenzyl)-6-(D-ribitylimino)-5,6-dihydrouracil. 5-Amino-6-(1-D-ribitylamino)uracil + L-Tyrosine + S-Adenosyl-L-methionine <=> 5-Amino-5-(4-hydroxybenzyl)-6-(D-ribitylimino)-5,6-dihydrouracil + Iminoglycine + L-Methionine + 5'-Deoxyadenosine (R12161, EC 2.5.1.147). Catalysed by FO synthase: H7H31_12565.
(2) 5-Amino-5-(4-hydroxybenzyl)-6-(D-ribitylimino)-5,6-dihydrouracil <=> 7,8-Didemethyl-8-hydroxy-5-deazariboflavin. 5-Amino-5-(4-hydroxybenzyl)-6-(D-ribitylimino)-5,6-dihydrouracil + S-Adenosyl-L-methionine <=> 7,8-Didemethyl-8-hydroxy-5-deazariboflavin + Ammonia + L-Methionine + 5'-Deoxyadenosine (R12162, EC 4.3.1.32). Catalysed by FO synthase: H7H31_12565.
(3) New starting compound: (2S)-2-Phospholactate <=> (2S)-Lactyl-2-diphospho-5'-guanosine. (2S)-2-Phospholactate + GTP <=> (2S)-Lactyl-2-diphospho-5'-guanosine + Diphosphate (R09397, EC 2.7.7.68). Catalysed by 2-phospho-L-lactate/phosphoenolpyruvate guanylyltransferase: cofC (H7H31_08120).
(4) (2S)-Lactyl-2-diphospho-5'-guanosine + 7,8-Didemethyl-8-hydroxy-5-deazariboflavin <=> Coenzyme F420-0. 7,8-Didemethyl-8-hydroxy-5-deazariboflavin + (2S)-Lactyl-2-diphospho-5'-guanosine <=> Coenzyme F420-0 + GMP (R09398, EC 2.7.8.28). Catalysed by LPPG:FO 2-phospho-L-lactate transferase: H7H31_22370.
(5) Coenzyme F420-0 <=> Coenzyme F420-1. Coenzyme F420-0 + GTP + L-Glutamate <=> Coenzyme F420-1 + GDP + Orthophosphate (R09399, EC 6.3.2.31). Catalysed by dehydro coenzyme F420 reductase / coenzyme F420-0:L-glutamate ligase / coenzyme F420-1:gamma-L-glutamate ligase: H7H31_22365.
(6) Coenzyme F420-1 <=> Coenzyme F420. Coenzyme F420-1 + GTP + L-Glutamate <=> Coenzyme F420 + GDP + Orthophosphate (R09400, EC 6.3.2.34). Catalysed by dehydro coenzyme F420 reductase / coenzyme F420-0:L-glutamate ligase / coenzyme F420-1:gamma-L-glutamate ligase: H7H31_22365.

[Xylene degradation, xylene => methylbenzoate (module M00537, partly present)]
(1) p-Xylene <=> 4-Methylbenzyl alcohol. Reaction R05288. No gene is listed for this step.
(2) 4-Methylbenzyl alcohol <=> p-Tolualdehyde. 4-Methylbenzyl alcohol + NAD+ <=> p-Tolualdehyde + NADH + H+ (R05282, EC 1.1.1.90). Catalysed by aryl-alcohol dehydrogenase: H7H31_01850.
(3) p-Tolualdehyde <=> Toluate. p-Tolualdehyde + NADP+ + H2O <=> Toluate + NADPH + H+ (R05289, EC 1.2.1.28). Catalysed by benzaldehyde dehydrogenase (NAD): H7H31_00425.
(4) New starting compound: o-Xylene <=> 2-Methylbenzyl alcohol. Reaction R05442. No gene is listed for this step.
(5) 2-Methylbenzyl alcohol <=> 2-Methylbenzaldehyde. 2-Methylbenzyl alcohol + NAD+ <=> 2-Methylbenzaldehyde + NADH + H+ (R05348, EC 1.1.1.90). Catalysed by aryl-alcohol dehydrogenase: H7H31_01850.
(6) 2-Methylbenzaldehyde <=> o-Toluate. 2-Methylbenzaldehyde + NADP+ + H2O <=> o-Toluate + NADPH + H+ (R05663, EC 1.2.1.28). Catalysed by benzaldehyde dehydrogenase (NAD): H7H31_00425.
(7) New starting compound: m-Xylene <=> 3-Methylbenzyl alcohol. Reaction R05443. No gene is listed for this step.
(8) 3-Methylbenzyl alcohol <=> 3-Methylbenzaldehyde. 3-Methylbenzyl alcohol + NAD+ <=> 3-Methylbenzaldehyde + NADH + H+ (R05347, EC 1.1.1.90). Catalysed by aryl-alcohol dehydrogenase: H7H31_01850.
(9) 3-Methylbenzaldehyde <=> m-Methylbenzoate. 3-Methylbenzaldehyde + NADP+ + H2O <=> m-Methylbenzoate + NADPH + H+ (R05664, EC 1.2.1.28). Catalysed by benzaldehyde dehydrogenase (NAD): H7H31_00425.

[Pimeloyl-ACP biosynthesis, BioC-BioH pathway, malonyl-ACP => pimeloyl-ACP (module M00572, partly present)]
(1) Malonyl-[acyl-carrier protein] <=> Malonyl-[acp] methyl ester. Reaction R09543. No gene is listed for this step.
(2) Malonyl-[acp] methyl ester <=> 3-Ketoglutaryl-[acp] methyl ester. Malonyl-[acp] methyl ester + Malonyl-[acyl-carrier protein] <=> 3-Ketoglutaryl-[acp] methyl ester + CO2 + Acyl-carrier protein (R10115, EC 2.3.1.179). Catalysed by 3-oxoacyl-[acyl-carrier-protein] synthase II: H7H31_03510, H7H31_16440, H7H31_18290, H7H31_18295, H7H31_18300, H7H31_18305, H7H31_18340, H7H31_18345, H7H31_23805, H7H31_23810, fabF (H7H31_25515), H7H31_31260.
(3) 3-Ketoglutaryl-[acp] methyl ester <=> 3-Hydroxyglutaryl-[acp] methyl ester. 3-Ketoglutaryl-[acp] methyl ester + NADPH + H+ <=> 3-Hydroxyglutaryl-[acp] methyl ester + NADP+ (R10116, EC 1.1.1.100). Catalysed by 3-oxoacyl-[acyl-carrier protein] reductase: fabG (H7H31_01585), H7H31_01685, H7H31_03415, H7H31_06085, H7H31_10205, fabG (H7H31_18325), H7H31_25955, H7H31_28120, fabG (H7H31_28200), fabG (H7H31_30880), H7H31_33305.
(4) 3-Hydroxyglutaryl-[acp] methyl ester <=> Enoylglutaryl-[acp] methyl ester. 3-Hydroxyglutaryl-[acp] methyl ester <=> Enoylglutaryl-[acp] methyl ester + H2O (R10117, EC 4.2.1.59). Catalysed by 3-hydroxyacyl-[acyl-carrier-protein] dehydratase: H7H31_18275, H7H31_18280, H7H31_18330, H7H31_18335.
(5) Enoylglutaryl-[acp] methyl ester <=> Glutaryl-[acp] methyl ester. Reaction R10118. No gene is listed for this step.
(6) Glutaryl-[acp] methyl ester <=> 3-Ketopimeloyl-[acp] methyl ester. Glutaryl-[acp] methyl ester + Malonyl-[acyl-carrier protein] <=> 3-Ketopimeloyl-[acp] methyl ester + CO2 + Acyl-carrier protein (R10119, EC 2.3.1.179). Catalysed by 3-oxoacyl-[acyl-carrier-protein] synthase II: H7H31_03510, H7H31_16440, H7H31_18290, H7H31_18295, H7H31_18300, H7H31_18305, H7H31_18340, H7H31_18345, H7H31_23805, H7H31_23810, fabF, H7H31_31260.
(7) 3-Ketopimeloyl-[acp] methyl ester <=> 3-Hydroxypimeloyl-[acp] methyl ester. 3-Ketopimeloyl-[acp] methyl ester + NADPH + H+ <=> 3-Hydroxypimeloyl-[acp] methyl ester + NADP+ (R10120, EC 1.1.1.100). Catalysed by 3-oxoacyl-[acyl-carrier protein] reductase: fabG, H7H31_01685, H7H31_03415, H7H31_06085, H7H31_10205, H7H31_25955, H7H31_28120, H7H31_33305.
(8) 3-Hydroxypimeloyl-[acp] methyl ester <=> Enoylpimeloyl-[acp] methyl ester. 3-Hydroxypimeloyl-[acp] methyl ester <=> Enoylpimeloyl-[acp] methyl ester + H2O (R10121, EC 4.2.1.59). Catalysed by 3-hydroxyacyl-[acyl-carrier-protein] dehydratase: H7H31_18275, H7H31_18280, H7H31_18330, H7H31_18335.
(9) Enoylpimeloyl-[acp] methyl ester <=> Pimeloyl-[acyl-carrier protein] methyl ester. Reaction R10122. No gene is listed for this step.
(10) Pimeloyl-[acyl-carrier protein] methyl ester <=> Pimeloyl-[acyl-carrier protein]. Reaction R09725. No gene is listed for this step.

[Phenylacetate degradation, phenylaxetate => acetyl-CoA/succinyl-CoA (module M00878, partly present)]
(1) Phenylacetic acid <=> Phenylacetyl-CoA. Reaction R02539. No gene is listed for this step.
(2) Phenylacetyl-CoA <=> 2-(1,2-Epoxy-1,2-dihydrophenyl)acetyl-CoA. Phenylacetyl-CoA + Oxygen + NADPH + H+ <=> 2-(1,2-Epoxy-1,2-dihydrophenyl)acetyl-CoA + H2O + NADP+ (R09838, EC 1.14.13.149). Catalysed by ring-1,2-phenylacetyl-CoA epoxidase subunit PaaA: paaA (H7H31_16030); ring-1,2-phenylacetyl-CoA epoxidase subunit PaaB: paaB (H7H31_16035); ring-1,2-phenylacetyl-CoA epoxidase subunit PaaC: paaC (H7H31_16040); ring-1,2-phenylacetyl-CoA epoxidase subunit PaaD: paaJ (H7H31_16045); ring-1,2-phenylacetyl-CoA epoxidase subunit PaaE: H7H31_16050.
(3) 2-(1,2-Epoxy-1,2-dihydrophenyl)acetyl-CoA <=> 2-Oxepin-2(3H)-ylideneacetyl-CoA (R09837, EC 5.3.3.18). Catalysed by 2-(1,2-epoxy-1,2-dihydrophenyl)acetyl-CoA isomerase: H7H31_10735.
(4) 2-Oxepin-2(3H)-ylideneacetyl-CoA <=> 3-Oxo-5,6-dehydrosuberyl-CoA semialdehyde. Reaction R09836. No gene is listed for this step.
(5) 3-Oxo-5,6-dehydrosuberyl-CoA semialdehyde <=> 3-Oxo-5,6-dehydrosuberyl-CoA. Reaction R09820. No gene is listed for this step.
(6) 3-Oxo-5,6-dehydrosuberyl-CoA <=> 5-Carboxy-2-pentenoyl-CoA. 3-Oxo-5,6-dehydrosuberyl-CoA + CoA <=> 5-Carboxy-2-pentenoyl-CoA + Acetyl-CoA (R09839, EC 2.3.1.223). Catalysed by 2-(1,2-epoxy-1,2-dihydrophenyl)acetyl-CoA isomerase: H7H31_10735.
(7) 5-Carboxy-2-pentenoyl-CoA <=> (3S)-3-Hydroxyadipyl-CoA. 5-Carboxy-2-pentenoyl-CoA + H2O <=> (3S)-3-Hydroxyadipyl-CoA (R06942, EC 4.2.1.17). Catalysed by enoyl-CoA hydratase: H7H31_08700; 3-hydroxyacyl-CoA dehydrogenase / enoyl-CoA hydratase / 3-hydroxybutyryl-CoA epimerase: H7H31_29925.
(8) (3S)-3-Hydroxyadipyl-CoA <=> 3-Oxoadipyl-CoA. (3S)-3-Hydroxyadipyl-CoA + NAD+ <=> 3-Oxoadipyl-CoA + NADH + H+ (R06941, EC 1.1.1.157, 1.1.1.35). Catalysed by 3-hydroxybutyryl-CoA dehydrogenase: H7H31_04600, H7H31_05430, H7H31_09105, H7H31_14980, H7H31_15985; 3-hydroxyacyl-CoA dehydrogenase / enoyl-CoA hydratase / 3-hydroxybutyryl-CoA epimerase: H7H31_29925.
(9) 3-Oxoadipyl-CoA <=> Succinyl-CoA. Succinyl-CoA + Acetyl-CoA <=> CoA + 3-Oxoadipyl-CoA (R00829, EC 2.3.1.16). Catalysed by acetyl-CoA acyltransferase: H7H31_06490.

[Thiamine biosynthesis, prokaryotes, AIR (+ DXP/glycine) => TMP/TPP (module M00895, partly present)]
(1) Sulfur-carrier protein <=> Adenylyl-[sulfur-carrier protein]. Reaction R07459. No gene is listed for this step.
(2) Adenylyl-[sulfur-carrier protein] <=> Thiocarboxy-[sulfur-carrier protein]. Reaction R07461. No gene is listed for this step.
(3) New starting compound: Glycine <=> Iminoglycine. Glycine + Oxygen <=> Iminoglycine + Hydrogen peroxide (R07463, EC 1.4.3.19). Catalysed by glycine oxidase: H7H31_30705.
(4) 1-Deoxy-D-xylulose 5-phosphate + Iminoglycine + Thiocarboxy-[sulfur-carrier protein] <=> 2-[(2R,5Z)-2-Carboxy-4-methylthiazol-5(2H)-ylidene]ethyl phosphate. 1-Deoxy-D-xylulose 5-phosphate + Iminoglycine + Thiocarboxy-[sulfur-carrier protein] <=> 2-[(2R,5Z)-2-Carboxy-4-methylthiazol-5(2H)-ylidene]ethyl phosphate + Sulfur-carrier protein + 2 H2O (R10247, EC 2.8.1.10). Catalysed by thiazole synthase: H7H31_26945.
(5) 2-[(2R,5Z)-2-Carboxy-4-methylthiazol-5(2H)-ylidene]ethyl phosphate <=> 2-(2-Carboxy-4-methylthiazol-5-yl)ethyl phosphate. Reaction R09977. No gene is listed for this step.
(6) New starting compound: Aminoimidazole ribotide <=> 4-Amino-2-methyl-5-(phosphooxymethyl)pyrimidine. Aminoimidazole ribotide + S-Adenosyl-L-methionine <=> 4-Amino-2-methyl-5-(phosphooxymethyl)pyrimidine + 5'-Deoxyadenosine + L-Methionine + Formate + CO (R03472, EC 4.1.99.17). Catalysed by phosphomethylpyrimidine synthase: thiC (H7H31_16585).
(7) 4-Amino-2-methyl-5-(phosphooxymethyl)pyrimidine <=> 4-Amino-5-hydroxymethyl-2-methylpyrimidine diphosphate. ATP + 4-Amino-2-methyl-5-(phosphooxymethyl)pyrimidine <=> ADP + 4-Amino-5-hydroxymethyl-2-methylpyrimidine diphosphate (R04509, EC 2.7.4.7). Catalysed by hydroxymethylpyrimidine/phosphomethylpyrimidine kinase: thiD (H7H31_08085).
(8) 4-Amino-5-hydroxymethyl-2-methylpyrimidine diphosphate + 2-(2-Carboxy-4-methylthiazol-5-yl)ethyl phosphate <=> Thiamin monophosphate. 4-Amino-5-hydroxymethyl-2-methylpyrimidine diphosphate + 2-(2-Carboxy-4-methylthiazol-5-yl)ethyl phosphate <=> Thiamin monophosphate + Diphosphate + CO2 (R10712, EC 2.5.1.3). Catalysed by thiamine-phosphate pyrophosphorylase: H7H31_26970.
(9) Thiamin monophosphate <=> Thiamin diphosphate. ATP + Thiamin monophosphate <=> ADP + Thiamin diphosphate (R00617, EC 2.7.4.16). Catalysed by thiamine-monophosphate kinase: H7H31_08090.

[Ubiquinone biosynthesis, prokaryotes, chorismate (+ polyprenyl-PP) => ubiquinol (module M00117, partly present)]
(1) Chorismate <=> 4-Hydroxybenzoate. Reaction R01302. No gene is listed for this step.
(2) 4-Hydroxybenzoate + all-trans-Polyprenyl diphosphate <=> 4-Hydroxy-3-polyprenylbenzoate. all-trans-Polyprenyl diphosphate + 4-Hydroxybenzoate <=> 4-Hydroxy-3-polyprenylbenzoate + Diphosphate (R05000, EC 2.5.1.39). Catalysed by 4-hydroxybenzoate polyprenyltransferase: H7H31_13765.
(3) 4-Hydroxy-3-polyprenylbenzoate <=> 2-Polyprenylphenol. 2-Polyprenylphenol + CO2 <=> 4-Hydroxy-3-polyprenylbenzoate (R04985, EC 4.1.1.98). Catalysed by 4-hydroxy-3-polyprenylbenzoate decarboxylase: H7H31_13770; flavin prenyltransferase: H7H31_13760.
(4) 2-Polyprenylphenol <=> 2-Polyprenyl-6-hydroxyphenol. Reaction R08768. No gene is listed for this step.
(5) 2-Polyprenyl-6-hydroxyphenol <=> 2-Polyprenyl-6-methoxyphenol. 2-Polyprenyl-6-hydroxyphenol + S-Adenosyl-L-methionine <=> 2-Polyprenyl-6-methoxyphenol + S-Adenosyl-L-homocysteine (R08769, EC 2.1.1.222). Catalysed by 2-polyprenyl-6-hydroxyphenyl methylase / 3-demethylubiquinone-9 3-methyltransferase: ubiG (H7H31_31075).
(6) 2-Polyprenyl-6-methoxyphenol <=> 2-Methoxy-6-all-trans-polyprenyl-1,4-benzoquinol. Reaction R12658. No gene is listed for this step.
(7) 2-Methoxy-6-all-trans-polyprenyl-1,4-benzoquinol <=> 5-Methoxy-2-methyl-3-(all-trans-polyprenyl)benzene-1,4-diol. S-Adenosyl-L-methionine + 2-Methoxy-6-all-trans-polyprenyl-1,4-benzoquinol <=> S-Adenosyl-L-homocysteine + 5-Methoxy-2-methyl-3-(all-trans-polyprenyl)benzene-1,4-diol (R09737, EC 2.1.1.201). Catalysed by demethylmenaquinone methyltransferase / 2-methoxy-6-polyprenyl-1,4-benzoquinol methylase: H7H31_13690.
(8) 5-Methoxy-2-methyl-3-(all-trans-polyprenyl)benzene-1,4-diol <=> 3-Demethylubiquinol. Reaction R12067. No gene is listed for this step.
(9) 3-Demethylubiquinol <=> Ubiquinol. S-Adenosyl-L-methionine + 3-Demethylubiquinol <=> S-Adenosyl-L-homocysteine + Ubiquinol (R12657, EC 2.1.1.64). Catalysed by 2-polyprenyl-6-hydroxyphenyl methylase / 3-demethylubiquinone-9 3-methyltransferase: ubiG.

[Pantothenate biosynthesis, valine/L-aspartate => pantothenate (module M00119, partly present)]
(1) L-Valine <=> 3-Methyl-2-oxobutanoic acid. Reaction R01214 (H7H31_04245, H7H31_04465, H7H31_08260), as in step 5 of module M00019.
(2) 3-Methyl-2-oxobutanoic acid <=> 2-Dehydropantoate. 5,10-Methylenetetrahydrofolate + 3-Methyl-2-oxobutanoic acid + H2O <=> Tetrahydrofolate + 2-Dehydropantoate (R01226, EC 2.1.2.11). Catalysed by 3-methyl-2-oxobutanoate hydroxymethyltransferase: panB (H7H31_26225).
(3) 2-Dehydropantoate <=> (R)-Pantoate. (R)-Pantoate + NADP+ <=> 2-Dehydropantoate + NADPH + H+ (R02472, EC 1.1.1.169). Catalysed by 2-dehydropantoate 2-reductase: H7H31_31990.
(4) New starting compound: L-Aspartate <=> beta-Alanine. L-Aspartate <=> beta-Alanine + CO2 (R00489, EC 4.1.1.15). Catalysed by glutamate decarboxylase: H7H31_17600.
(5) (R)-Pantoate + beta-Alanine <=> Pantothenate. ATP + (R)-Pantoate + beta-Alanine <=> AMP + Diphosphate + Pantothenate (R02473, EC 6.3.2.1). Catalysed by pantoate--beta-alanine ligase: H7H31_18695.

[NAD biosynthesis, tryptophan => quinolinate => NAD (module M00912, partly present)]
(1) L-Tryptophan <=> L-Formylkynurenine. L-Tryptophan + Oxygen <=> L-Formylkynurenine (R00678, EC 1.13.11.11). Catalysed by tryptophan 2,3-dioxygenase: H7H31_14795.
(2) L-Formylkynurenine <=> L-Kynurenine. Reaction R01959. No gene is listed for this step.
(3) L-Kynurenine <=> 3-Hydroxy-L-kynurenine. Reaction R01960. No gene is listed for this step.
(4) 3-Hydroxy-L-kynurenine <=> 3-Hydroxyanthranilate. 3-Hydroxy-L-kynurenine + H2O <=> 3-Hydroxyanthranilate + L-Alanine (R02668, EC 3.7.1.3). Catalysed by kynureninase: H7H31_14790.
(5) 3-Hydroxyanthranilate <=> 2-Amino-3-carboxymuconate semialdehyde. Reaction R02665. No gene is listed for this step.
(6) 2-Amino-3-carboxymuconate semialdehyde <=> Quinolinate. Quinolinate + H2O <=> 2-Amino-3-carboxymuconate semialdehyde (R04293). Non-enzymatic.
(7) Quinolinate <=> Nicotinate D-ribonucleotide. Reaction R03348 (H7H31_18705), as in step 3 of module M00115.
(8) Nicotinate D-ribonucleotide <=> Deamino-NAD+. Reaction R03005 (H7H31_24565), as in step 4 of module M00115.
(9) Deamino-NAD+ <=> NAD+. Reaction R00257 (H7H31_26285), as in step 5 of module M00115.

[Shikimate pathway, phosphoenolpyruvate + erythrose-4P => chorismate (module M00022, partly present)]
(1) Phosphoenolpyruvate + D-Erythrose 4-phosphate <=> 2-Dehydro-3-deoxy-D-arabino-heptonate 7-phosphate. Phosphoenolpyruvate + D-Erythrose 4-phosphate + H2O <=> 2-Dehydro-3-deoxy-D-arabino-heptonate 7-phosphate + Orthophosphate (R01826, EC 2.5.1.54). Catalysed by 3-deoxy-7-phosphoheptulonate synthase: H7H31_11200, H7H31_26915.
(2) 2-Dehydro-3-deoxy-D-arabino-heptonate 7-phosphate <=> 3-Dehydroquinate. Reaction R03083. No gene is listed for this step.
(3) 3-Dehydroquinate <=> 3-Dehydroshikimate. 3-Dehydroquinate <=> 3-Dehydroshikimate + H2O (R03084, EC 4.2.1.10). Catalysed by 3-dehydroquinate dehydratase II: aroQ (H7H31_03995).
(4) 3-Dehydroshikimate <=> Shikimate. Reaction R02413. No gene is listed for this step.
(5) Shikimate <=> Shikimate 3-phosphate. Reaction R02412. No gene is listed for this step.
(6) Shikimate 3-phosphate <=> 5-O-(1-Carboxyvinyl)-3-phosphoshikimate. Phosphoenolpyruvate + Shikimate 3-phosphate <=> Orthophosphate + 5-O-(1-Carboxyvinyl)-3-phosphoshikimate (R03460, EC 2.5.1.19). Catalysed by 3-phosphoshikimate 1-carboxyvinyltransferase: aroA (H7H31_10310).
(7) 5-O-(1-Carboxyvinyl)-3-phosphoshikimate <=> Chorismate. 5-O-(1-Carboxyvinyl)-3-phosphoshikimate <=> Chorismate + Orthophosphate (R01714, EC 4.2.3.5). Catalysed by chorismate synthase: aroC (H7H31_04005).

[Pyrimidine degradation, uracil => beta-alanine, thymine => 3-aminoisobutanoate (module M00046, partly present)]
(1) Uracil <=> 5,6-Dihydrouracil. Reaction R00978 or R00977. No gene is listed for this step.
(2) 5,6-Dihydrouracil <=> 3-Ureidopropionate. 5,6-Dihydrouracil + H2O <=> 3-Ureidopropionate (R02269, EC 3.5.2.2). Catalysed by dihydropyrimidinase: hydA (H7H31_05555).
(3) 3-Ureidopropionate <=> beta-Alanine. 3-Ureidopropionate + H2O <=> beta-Alanine + CO2 + Ammonia (R00905, EC 3.5.1.6). Catalysed by beta-ureidopropionase: H7H31_05565; beta-ureidopropionase / N-carbamoyl-L-amino-acid hydrolase: H7H31_22140.
(4) New starting compound: Thymine <=> (R)-5,6-Dihydrothymine. Reaction R01415 or R11026. No gene is listed for this step.
(5) (R)-5,6-Dihydrothymine <=> (R)-3-Ureidoisobutyrate. (R)-5,6-Dihydrothymine + H2O <=> (R)-3-Ureidoisobutyrate (R03055, EC 3.5.2.2). Catalysed by dihydropyrimidinase: hydA.
(6) (R)-3-Ureidoisobutyrate <=> (R)-3-Amino-2-methylpropanoate. (R)-3-Ureidoisobutyrate + H2O <=> (R)-3-Amino-2-methylpropanoate + CO2 + Ammonia (R04666, EC 3.5.1.6). Catalysed by beta-ureidopropionase: H7H31_05565; beta-ureidopropionase / N-carbamoyl-L-amino-acid hydrolase: H7H31_22140.

[ADP-LDmanHep biosynthesis, sedoheptulose-7P => ADP-LDmanHep (module M00064, partly present)]
(1) Sedoheptulose 7-phosphate <=> D-glycero-beta-D-manno-Heptose 7-phosphate (R05645, EC 5.3.1.28). Catalysed by D-sedoheptulose 7-phosphate isomerase: H7H31_05980.
